Organism: Megamonas funiformis
Category: Metabolite Pathway / Metabolic
Propagated by homology from SMP0653530

## Summary
The metabolism of 1-Acyl-sn-glycero-3-phosphoethanolamine compounds represents a tightly coordinated sequence of biosynthetic and degradative processes that connect lipid metabolism with central carbon pathways such as glycolysis. The pathway typically begins with the formation of glycerol 3-phosphate, generated through the NADPH-dependent reduction of dihydroxyacetone phosphate (DHAP) by glycerol-3-phosphate dehydrogenase, linking the lipid pathway to glycolytic intermediates. This glycerol 3-phosphate then serves as a foundational scaffold for phospholipid biosynthesis. In the first acylation step, glycerol-3-phosphate acyltransferase transfers an acyl group from a corresponding acyl-CoA (such as lauroyl-, myristoyl-, or palmitoyl-CoA) to the sn-1 position, producing a lysophosphatidic acid (LysoPA) species. A second acyl chain, typically unsaturated, is added at the sn-2 position by 1-acylglycerol-3-phosphate O-acyltransferase, forming a fully acylated phosphatidic acid (PA). This PA is then activated by CDP-diglyceride synthetase using cytidine triphosphate (CTP) to yield CDP-diacylglycerol (CDP-DG), a key intermediate in the biosynthesis of phospholipids. Through the action of phosphatidylserine synthase, L-serine is incorporated to form phosphatidylserine (PS), which is subsequently decarboxylated by phosphatidylserine decarboxylase to produce phosphatidylethanolamine (PE). This PE can then undergo N-acylation of its ethanolamine headgroup, catalyzed by phospholipase A1, which transfers an additional acyl group (often saturated) from an acyl-CoA to form 1-Acyl-sn-glycero-3-phosphoethanolamine (N-acyl-PE). At this point, the N-acyl-PE molecule may function as a membrane-associated signaling or structural lipid. However, it can also be routed back into central metabolism. Glycerophosphoryl diester phosphodiesterase hydrolyzes the compound to yield 1-acyl-sn-glycerol 3-phosphate, ethanolamine, and a proton. The liberated ethanolamine is further catabolized by ethanolamine ammonia-lyase, which converts it into acetaldehyde and ammonia. Acetaldehyde is then oxidized by acetaldehyde dehydrogenase in the presence of NAD⁺ and Coenzyme A to form acetyl-CoA, a core metabolic intermediate that feeds directly into the TCA cycle or glycolysis via the acetyl-CoA.

Pathway: 2-Acyl-sn-glycero-3-phosphoglycerol (n-C12:0) metabolism (SMP0684926)